One subsystem of AGORA2 Enterococcus faecium LCT EF258, a genome-scale metabolic model of Enterococcus faecium LCT EF258, version 2.01: 5 reactions and 8 genes.

reaction | equation | compartment | EC | gene rule | PMID
Beta-Carotene Dioxygenase | beta-carotene + O2 → 2 All-trans-Retinal | cytosol | 1.13.11.63, 1.14.99.36 | E6A31_RS04005 | -
Retinol Dehydrogenase (All-Trans) | Nicotinamide adenine dinucleotide + All-trans-Retinol ⇌ proton + Nicotinamide adenine dinucleotide - reduced + All-trans-Retinal | cytosol | 1.1.1.1, 1.1.1.105 | WP_002292500.1 or WP_002293412.1 or D449_RS0110580 or D449_RS0104385 | -
Retinol Isomerase (11-Cis) | All-trans-Retinol ⇌ 11-cis-retinol | cytosol | 5.2.1.7 | tpiA | -
Long-Chain-Alcohol O-Fatty-Acyltransferase | Palmitoyl-CoA (n-C16:0CoA) + 11-cis-retinol ⇌ 11-Cis-Retinyl-Palmitate + Coenzyme A | cytosol | 2.3.1.75, 2.3.1.76, 2.3.1.135 | WP_002291445.1 or D449_RS0102160 | -
Acyl-CoA:retinol O-acyltransferase | Acyl coenzyme A + All-trans-Retinol ⇌ Retinyl Ester + Coenzyme A + proton | cytosol | - | WP_002291445.1 or D449_RS0102160 | -

Genes: E6A31_RS04005, WP_002291445.1, D449_RS0102160, WP_002292500.1, WP_002293412.1, D449_RS0110580, D449_RS0104385, tpiA

Subsystem: Vitamin A metabolism